Gut microbiome atlas model msp_1631: Fructose and mannose metabolism
Organism: Oxalobacter formigenes 2 (metagenomic species pangenome msp_1631)
7 reactions.
The model file names no subsystems; reactions are grouped by the subsystem or pathway that their identifiers have in BiGG, VMH, KEGG or MetaCyc, so a group may be only a fragment of its pathway.

- NADPH + D-Glucose + H+ -> NADP + Sorbitol in the cytosol. alpha-D-Glucose:NADP+ 1-oxidoreductase (EC 1.1.1.21), no gene assigned.
- D-mannose-6-phosphate <-> D-Mannose1-phosphate in the cytosol. D-Mannose 6-phosphate 1,6-phosphomutase (EC 5.4.2.8), no gene assigned.
- GTP + D-Mannose1-phosphate <-> PPi + GDP-mannose in the cytosol. GTP:alpha-D-mannose-1-phosphate guanylyltransferase (EC 2.7.7.13), no gene assigned.
- L-Fuculose1-phosphate <-> Glycerone-phosphate + L-Lactaldehyde in the cytosol. L-Fuculose-1-phosphate lactaldehyde-lyase (EC 4.1.2.17), no gene assigned.
- D-fructose-1-phosphate -> Glycerone-phosphate + D-Glyceraldehyde in the cytosol. D-Fructose 1-phosphate D-glyceraldehyde-3-phosphate-lyase (EC 4.1.2.13), no gene assigned.
- ATP + L-Fucose <-> ADP + L-Fucose 1-phosphate in the cytosol. ATP:6-deoxy-L-galactose 1-phosphotransferase (EC 2.7.1.52), no gene assigned.
- NADPH + H+ + GDP-4-dehydro-D-rhamnose -> NADP + GDP-L-fucose in the cytosol. GDP-L-fucose:NADP+ 4-oxidoreductase (3,5-epimerizing) (EC 1.1.1.271), no gene assigned.